Methionine Biosynthesis in Geobacillus kaustophilus HTA426
Subsystem of Geobacillus kaustophilus HTA426 SEED model (ModelSEED/ProjectNotebooks), a genome-scale metabolic model of Geobacillus kaustophilus HTA426. It holds 23 reactions and 18 genes.

1. O-Acetyl-L-homoserine acetate-lyase (adding methanethiol), EC 2.5.1.49
   H2S2O3 + O-Acetyl-L-homoserine + trdrd <=> Acetate + Sulfite + Homocysteine + trdox  (cytosol)
   Genes: peg.1698

2. O-Acetyl-L-homoserine succinate-lyase (adding cysteine), EC 2.5.1.49
   L-Cysteine + O-Acetyl-L-homoserine <=> Acetate + H+ + Cystathionine  (cytosol)
   Genes: peg.1599

3. cysteine synthase (Thiosulfate), EC 4.2.99.8
   H2S2O3 + O-Acetyl-L-serine + trdrd <=> Acetate + Sulfite + L-Cysteine + trdox  (cytosol)
   Genes: (peg.374) or (peg.91)

4. L-Cysteine L-homocysteine-lyase (deaminating), EC 4.4.1.1
   H2O + L-Cysteine => NH3 + Pyruvate + H2S  (cytosol)
   Genes: (peg.1600) or (peg.2632)

5. O-Acetyl-L-homoserine acetate-lyase (adding methanethiol), EC 2.5.1.49
   H2S + O-Acetyl-L-homoserine => Acetate + H+ + Homocysteine  (cytosol)
   Genes: peg.1698

6. S-(5-deoxy-D-ribos-5-yl)-L-homocysteine homocysteine-lyase, EC 4.4.1.21
   S-Ribosylhomocysteine <=> Homocysteine + 4-5-dihydroxy-2-3-pentanedione  (cytosol)
   Genes: peg.2703

7. L-Serine hydro-lyase (adding homocysteine), EC 4.2.1.22
   L-Serine + Homocysteine <=> H2O + Cystathionine  (cytosol)
   Genes: peg.2633

8. L-Cystathionine Lysteine-lyase (deaminating), EC 4.4.1.1
   H2O + Cystathionine => NH3 + L-Cysteine + 2-Oxobutyrate  (cytosol)
   Genes: peg.2632

9. O-Succinyl-L-homoserine succinate-lyase (adding cysteine), EC 2.5.1.48
   Succinate + H+ + Cystathionine <=> L-Cysteine + O-Succinyl-L-homoserine  (cytosol)
   Genes: peg.1599

10. O-Succinyl-L-homoserine succinate-lyase (adding cysteine), EC 2.5.1.48
   H2O + O-Succinyl-L-homoserine => NH3 + Succinate + H+ + 2-Oxobutyrate  (cytosol)
   Genes: peg.1599

11. O-Succinyl-L-homoserine succinate-lyase (adding cysteine), EC 2.5.1.48
   H2S + O-Succinyl-L-homoserine <=> Succinate + H+ + Homocysteine  (cytosol)
   Genes: peg.1698

12. 5-Methyltetrahydrofolate:L-homocysteine S-methyltransferase, EC 2.1.1.13
   Homocysteine + 5-Methyltetrahydrofolate <=> L-Methionine + Tetrahydrofolate  (cytosol)
   Genes: peg.1289

13. ATP:L-methione S-adenosyltransferase, EC 2.5.1.6
   H2O + ATP + L-Methionine => Phosphate + PPi + S-Adenosyl-L-methionine  (cytosol)
   Genes: peg.2652

14. S-Adenosyl-L-methionine:DNA (cytosine-5-)-methyltransferase, EC 2.1.1.37
   S-Adenosyl-L-methionine + DNA cytosine => S-Adenosyl-homocysteine + H+ + DNA 5-methylcytosine  (cytosol)
   Genes: peg.2635

15. S-Adenosyl-L-homocysteine homocysteinylribohydrolase, EC 3.2.2.9
   H2O + S-Adenosyl-homocysteine <=> Adenine + S-Ribosylhomocysteine  (cytosol)
   Genes: peg.2634

16. Cystathionine L-homocysteine-lyase (deaminating), EC 4.4.1.8
   H2O + Cystathionine => NH3 + Pyruvate + Homocysteine  (cytosol)
   Genes: peg.1600

17. O3-Acetyl-L-serine acetate-lyase (adding hydrogen sulfide), EC 2.5.1.47
   H2S + O-Acetyl-L-serine => Acetate + H+ + L-Cysteine  (cytosol)
   Genes: (peg.374) or (peg.91)

18. 5-methyltetrahydrofolate:NAD+ oxidoreductase, EC 1.5.1.20
   NAD + 5-Methyltetrahydrofolate <=> NADH + H+ + 5-10-Methylenetetrahydrofolate  (cytosol)
   Genes: peg.1290

19. 5-methyltetrahydrofolate:NADP+ oxidoreductase, EC 1.5.1.20
   NADP + 5-Methyltetrahydrofolate <=> NADPH + H+ + 5-10-Methylenetetrahydrofolate  (cytosol)
   Genes: peg.1290

20. L-Homoserine:NADP+ oxidoreductase, EC 1.1.1.3
   NADP + L-Homoserine <=> NADPH + H+ + L-Aspartate4-semialdehyde  (cytosol)
   Genes: peg.2975

21. serine O-acetyltransferase, EC 2.3.1.30
   Acetyl-CoA + L-Serine => CoA + O-Acetyl-L-serine  (cytosol)
   Genes: (peg.1344) or (peg.3351)

22. ATP:L-homoserine O-phosphotransferase, EC 2.7.1.39
   ATP + L-Homoserine <=> ADP + O-Phospho-L-homoserine  (cytosol)
   Genes: peg.2973

23. Succinyl-CoA:L-homoserine O-succinyltransferase, EC 2.3.1.46
   Succinyl-CoA + L-Homoserine => CoA + O-Succinyl-L-homoserine  (cytosol)
   Genes: peg.636

Genes: peg.1698, peg.1290, peg.2975, peg.1599, peg.1344, peg.3351, peg.2632, peg.374, peg.91, peg.2973, peg.1600, peg.2634, peg.2703, peg.2652, peg.2635, peg.2633, peg.1289, peg.636